Pathway: Nicotinate and nicotinamide metabolism - Mannheimia haemolytica 89010807N
KEGG pathway mhaq00760
Organism: Mannheimia haemolytica 89010807N (Prokaryotes > Bacteria > other Gammaproteobacteria > Mannheimia)
Genes are placed on KEGG's reference pathway by orthology. The organism may not use every step.
Class: Metabolism > Metabolism of cofactors and vitamins

Reactions:
Nicotinate D-ribonucleotide <=> Deamino-NAD+. ATP + Nicotinate D-ribonucleotide <=> Diphosphate + Deamino-NAD+ (R03005, EC 2.7.7.1). Catalysed by HTH-type transcriptional regulator, transcriptional repressor of NAD biosynthesis genes: WC39_11615.
Succinate semialdehyde => Succinate. Succinate semialdehyde + NAD+ + H2O <=> Succinate + NADH + H+ (R00713, EC 1.2.1.16). Catalysed by succinate-semialdehyde dehydrogenase / glutarate-semialdehyde dehydrogenase: gabD (WC39_12925).
Succinate semialdehyde => Succinate. Succinate semialdehyde + NADP+ + H2O <=> Succinate + NADPH + H+ (R00714, EC 1.2.1.16, 1.2.1.79). Catalysed by succinate-semialdehyde dehydrogenase / glutarate-semialdehyde dehydrogenase: gabD.
Nicotinate D-ribonucleotide => Nicotinate D-ribonucleoside. Nicotinate D-ribonucleotide + H2O <=> Nicotinate D-ribonucleoside + Orthophosphate (R03346, EC 3.1.3.5). Catalysed by 5'/3'-nucleotidase: surE (WC39_02065); 5'-nucleotidase / UDP-sugar diphosphatase: ushA (WC39_06795).
Nicotinate D-ribonucleoside <=> Nicotinate. Nicotinate D-ribonucleoside + Orthophosphate <=> Nicotinate + alpha-D-Ribose 1-phosphate + H+ (R02295, EC 2.4.2.1). Catalysed by purine-nucleoside phosphorylase: deoD (WC39_04075).
Deamino-NAD+ => Nicotinate D-ribonucleotide. Deamino-NAD+ + H2O <=> AMP + Nicotinate D-ribonucleotide (R03004, EC 3.6.1.22, 3.6.1.9). Catalysed by NAD+ diphosphatase: WC39_11315; nucleoside triphosphate diphosphatase: WC39_06905.
NAD+ => Nicotinamide D-ribonucleotide. NAD+ + H2O <=> AMP + Nicotinamide D-ribonucleotide (R00103, EC 3.6.1.22, 3.6.1.9). Catalysed by NAD+ diphosphatase: WC39_11315; nucleoside triphosphate diphosphatase: WC39_06905.
Nicotinamide D-ribonucleotide <=> NAD+. ATP + Nicotinamide D-ribonucleotide <=> Diphosphate + NAD+ (R00137, EC 2.7.7.1). Catalysed by HTH-type transcriptional regulator, transcriptional repressor of NAD biosynthesis genes: WC39_11615.
NAD+ => NADP+. ATP + NAD+ <=> ADP + NADP+ (R00104, EC 2.7.1.23). Catalysed by NAD+ kinase: ppnK (WC39_03195).
NAD+ <=> NADP+. NADPH + NAD+ + H+ <=> NADP+ + NADH + H+ (R13176, EC 7.1.1.1). Catalysed by proton-translocating NAD(P)+ transhydrogenase subunit alpha: pntA (WC39_08575); proton-translocating NAD(P)+ transhydrogenase subunit beta: pntB (WC39_08570).
Nicotinamide D-ribonucleotide <=> Nicotinamide. Nicotinamide D-ribonucleotide + Diphosphate <=> Nicotinamide + 5-Phospho-alpha-D-ribose 1-diphosphate (R01271, EC 2.4.2.12). Catalysed by nicotinamide phosphoribosyltransferase: WC39_07120.
Nicotinamide D-ribonucleotide => Nicotinamide-beta-riboside. Nicotinamide D-ribonucleotide + H2O <=> Nicotinamide-beta-riboside + Orthophosphate (R02323, EC 3.1.3.5). Catalysed by 5'/3'-nucleotidase: surE; 5'-nucleotidase / UDP-sugar diphosphatase: ushA.
Nicotinamide-beta-riboside <=> Nicotinamide. Nicotinamide-beta-riboside + Orthophosphate <=> Nicotinamide + alpha-D-Ribose 1-phosphate (R02294, EC 2.4.2.1). Catalysed by purine-nucleoside phosphorylase: deoD.
Nicotinamide-beta-riboside => Nicotinamide D-ribonucleotide. ATP + Nicotinamide-beta-riboside <=> ADP + Nicotinamide D-ribonucleotide (R02324, EC 2.7.1.22). Catalysed by HTH-type transcriptional regulator, transcriptional repressor of NAD biosynthesis genes: WC39_11615.
